model_Cparapsilosis_Clean (Jeong-Ih-Shin/polymicrobial-otitis-gem): Lipoic acid metabolism
Organism: an organism or community that the file does not name
7 reactions and 3 genes.

- C05752_Octanoyl-[acp] + C22158_Lipoyl-carrier protein E2 <-> C00229_Acyl-carrier protein + C22160_[Lipoyl-carrier protein E2]-N6-octanoyl-L-lysine in the mitochondria. Octanoyl-[acp] + Lipoyl-carrier protein E2 <=> [Lipoyl-carrier protein E2]-N6-octanoyl-L-lysine + Acyl-carrier protein (EC 2.3.1.181), encoded by CPAR2_108550. KEGG R12427.
- C22157_Glycine cleavage system H + C05752_Octanoyl-[acp] <-> C22159_[Glycine cleavage system H]-N6-octanoyl-L-lysine + C00229_Acyl-carrier protein in the mitochondria. Octanoyl-[acp] + Glycine cleavage system H <=> [Glycine cleavage system H]-N6-octanoyl-L-lysine + Acyl-carrier protein (EC 2.3.1.181), encoded by CPAR2_108550. KEGG R12428.
- C22159_[Glycine cleavage system H]-N6-octanoyl-L-lysine + 2 C22150_Reduced [2Fe-2S] ferredoxin + 8 C00080_H+ + C22154_[Fe-S] cluster scaffold protein carrying a [4Fe-4S]2+ cluster + 2 C00019_S-Adenosyl-L-methionine <-> 2 C00283_Hydrogen sulfide + C02972_Dihydrolipoylprotein + C22155_[Fe-S] cluster scaffold protein + 2 C00073_L-Methionine + 2 C22151_Oxidized [2Fe-2S] ferredoxin + 2 C05198_5'-Deoxyadenosine + 4 C14818_Fe2+ in the mitochondria. [Glycine cleavage system H]-N6-octanoyl-L-lysine + [Fe-S] cluster scaffold protein carrying a [4Fe-4S]2+ cluster + 2 S-Adenosyl-L-methionine + 2 Reduced [2Fe-2S] ferredoxin + 8 H+ <=> Dihydrolipoylprotein + [Fe-S] cluster scaffold protein + 2 Hydrogen sulfide + 4 Fe2+ + 2 L-Methionine + 2 5'-Deoxyadenosine + 2 Oxidized [2Fe-2S] ferredoxin (EC 2.8.1.8), encoded by CPAR2_401640. KEGG R12424.
- 2 C22150_Reduced [2Fe-2S] ferredoxin + C22160_[Lipoyl-carrier protein E2]-N6-octanoyl-L-lysine + 8 C00080_H+ + C22154_[Fe-S] cluster scaffold protein carrying a [4Fe-4S]2+ cluster + 2 C00019_S-Adenosyl-L-methionine <-> 2 C00283_Hydrogen sulfide + C15973_Enzyme N6-(dihydrolipoyl)lysine + C22155_[Fe-S] cluster scaffold protein + 2 C00073_L-Methionine + 2 C22151_Oxidized [2Fe-2S] ferredoxin + 2 C05198_5'-Deoxyadenosine + 4 C14818_Fe2+ in the mitochondria. [Lipoyl-carrier protein E2]-N6-octanoyl-L-lysine + [Fe-S] cluster scaffold protein carrying a [4Fe-4S]2+ cluster + 2 S-Adenosyl-L-methionine + 2 Reduced [2Fe-2S] ferredoxin + 8 H+ <=> Enzyme N6-(dihydrolipoyl)lysine + [Fe-S] cluster scaffold protein + 2 Hydrogen sulfide + 4 Fe2+ + 2 L-Methionine + 2 5'-Deoxyadenosine + 2 Oxidized [2Fe-2S] ferredoxin (EC 2.8.1.8), encoded by CPAR2_401640. KEGG R12423.
- C00002_ATP + C06423_Octanoic acid + C22158_Lipoyl-carrier protein E2 <-> C22160_[Lipoyl-carrier protein E2]-N6-octanoyl-L-lysine + C00013_Diphosphate + C00020_AMP in the mitochondria. ATP + Octanoic acid + Lipoyl-carrier protein E2 <=> [Lipoyl-carrier protein E2]-N6-octanoyl-L-lysine + AMP + Diphosphate (EC 6.3.1.20), encoded by CPAR2_601200. KEGG R12429.
- C00010_CoA + C05752_Octanoyl-[acp] <-> C00229_Acyl-carrier protein + C01944_Octanoyl-CoA in the cytoplasmic. Octanoyl-[acp] + CoA <=> Octanoyl-CoA + Acyl-carrier protein, no gene assigned. KEGG R12430.
- C22158_Lipoyl-carrier protein E2 + C01944_Octanoyl-CoA <-> C00010_CoA + C22160_[Lipoyl-carrier protein E2]-N6-octanoyl-L-lysine in the cytoplasmic. Octanoyl-CoA + Lipoyl-carrier protein E2 <=> [Lipoyl-carrier protein E2]-N6-octanoyl-L-lysine + CoA, no gene assigned. KEGG R12431.

Genes: CPAR2_108550, CPAR2_401640, CPAR2_601200